Cardiolipin Biosynthesis CL(18:4(6Z,9Z,12Z,15Z)/20:4(5Z,8Z,11Z,14Z)/20:2(11Z,14Z)/18:4(6Z,9Z,12Z,15Z)) (PW341375)

Organism: Mus musculus
Category: Metabolic
Propagated by homology from PW251818

Description
Cardiolipin (CL) is an important component of the inner mitochondrial membrane where it constitutes about 20% of the total lipid composition. It is essential for the optimal function of numerous enzymes that are involved in mitochondrial energy metabolism (Wikipedia). Cardiolipin biosynthesis occurs mainly in the mitochondria, but there also exists an alternative synthesis route for CDP-diacylglycerol that takes place in the endoplasmic reticulum. This second route may supplement this pathway. All membrane-localized enzymes are coloured dark green in the image. First, dihydroxyacetone phosphate (or glycerone phosphate) from glycolysis is used by the cytosolic enzyme glycerol-3-phosphate dehydrogenase [NAD(+)] to synthesize sn-glycerol 3-phosphate. Second, the mitochondrial outer membrane enzyme glycerol-3-phosphate acyltransferase esterifies an acyl-group to the sn-1 position of sn-glycerol 3-phosphate to form 1-acyl-sn-glycerol 3-phosphate (lysophosphatidic acid or LPA). Third, the enzyme 1-acyl-sn-glycerol-3-phosphate acyltransferase converts LPA into phosphatidic acid (PA or 1,2-diacyl-sn-glycerol 3-phosphate) by esterifying an acyl-group to the sn-2 position of the glycerol backbone. PA is then transferred to the inner mitochondrial membrane to continue cardiolipin synthesis. Fourth, magnesium-dependent phosphatidate cytidylyltransferase catalyzes the conversion of PA into CDP-diacylglycerol. Fifth, CDP-diacylglycerol--glycerol-3-phosphate 3-phosphatidyltransferase synthesizes phosphatidylglycerophosphate (PGP). Sixth, phosphatidylglycerophosphatase and protein-tyrosine phosphatase dephosphorylates PGP to form phosphatidylglycerol (PG). Last, cardiolipin synthase catalyzes the synthesis of cardiolipin by transferring a phosphatidyl group from a second CDP-diacylglycerol to PG. It requires a divalent metal cation cofactor.

Reactions among these elements
1. Dihydroxyacetone phosphate + NADH => Glycerol 3-phosphate + NAD; catalyst: Glycerol-3-phosphate dehydrogenase [NAD(+)], cytoplasmic (Gpd1)
2. Stearidonoyl-CoA + Glycerol 3-phosphate => Coenzyme A + LysoPA(18:4(6Z,9Z,12Z,15Z)/0:0); catalyst: Glycerol-3-phosphate acyltransferase (Gpam)
3. LysoPA(18:4(6Z,9Z,12Z,15Z)/0:0) + Arachidonyl-CoA => Coenzyme A + PA(18:4(6Z,9Z,12Z,15Z)/20:4(5Z,8Z,11Z,14Z)); catalyst: 1-Acyl-sn-glycerol-3-phosphate acyltransferase epsilon

Proteins
Glycerol-3-phosphate dehydrogenase [NAD(+)], cytoplasmic (Gpd1, P13707); Glycerol-3-phosphate dehydrogenase [NAD(+)], cytoplasmic (Gpd1, Q5DTS5); 1-Acyl-sn-glycerol-3-phosphate acyltransferase epsilon (Agpat5, Q9D1E8); 1-acyl-sn-glycerol-3-phosphate acyltransferase epsilon (Agpat5, Q8CGN6); Phosphatidate cytidylyltransferase 2 (Cds2, Q99L43); Phosphatidate cytidylyltransferase 2 (Cds2, Q6NSU1); CDP-diacylglycerol--glycerol-3-phosphate 3-phosphatidyltransferase, mitochondrial (Pgs1, Q8BHF7); CDP-diacylglycerol--glycerol-3-phosphate 3-phosphatidyltransferase, mitochondrial (Pgs1, Q8R4R7); Phosphatidylglycerophosphatase and protein-tyrosine phosphatase 1 (Ptpmt1, Q66GT5); Phosphatidylglycerophosphatase and protein-tyrosine phosphatase 1 (Ptpmt1, Q9D622); Glycerol-3-phosphate acyltransferase; Cardiolipin synthase

Genes in the diagram
Gpam, Crls1

Metabolites
Arachidonyl-CoA; Coenzyme A; Cytidine monophosphate; Cytidine triphosphate; Dihydroxyacetone phosphate; Glycerol 3-phosphate; Hydrogen Ion; LysoPA(18:4(6Z,9Z,12Z,15Z)/0:0); NAD; NADH; PA(18:4(6Z,9Z,12Z,15Z)/20:4(5Z,8Z,11Z,14Z)); PG(16:0/16:0); Phosphate; Pyrophosphate; Stearidonoyl-CoA; Water